miBC2022_Anaerocaecibacter_muris_CLA_AA_M11-draft (thh32/MiMiC2): L-tryptophan degradation X (mammalian, via tryptamine)
Organism: an organism or community that the file does not name
47 reactions and 4 genes.

reaction | equation | compartment | EC | gene rule | PMID
rxn00196_c0: 2,5-dioxopentanoate:NADP+ 5-oxidoreductase | H2O + NADP + 2,5-Dioxopentanoate <-> 2 H+ + 2-Oxoglutarate + NADPH | cytosol | 1.2.1.3, 1.1.1.70 | NODE_2_length_399085_cov_448.486211_332784_331486 | -
rxn00536_c0: Ethanol:NADP+ oxidoreductase | NADP + Ethanol <-> H+ + NADPH + Acetaldehyde | cytosol | 1.1.1.2 | NODE_8_length_73368_cov_449.581640_65866_64727 or NODE_9_length_69915_cov_456.240528_41241_38659 | -
rxn00506_c0: Acetaldehyde:NAD+ oxidoreductase | H2O + NAD + Acetaldehyde -> 2 H+ + NADH + Acetate | cytosol | 1.2.1.3, 1.1.1.70 | NODE_2_length_399085_cov_448.486211_332784_331486 | -
rxn31363_c0: aldehyde dehydrogenase, putative / antiquitin, putative | H2O + NADP + Acetaldehyde -> 2 H+ + NADPH + Acetate | cytosol | 1.2.1.3, 1.1.1.70 | NODE_2_length_399085_cov_448.486211_332784_331486 | -
rxn00653_c0: 3-aminopropanal:NAD+ oxidoreductase | 2 H+ + NADH + beta-Alanine <-> H2O + NAD + 3-Aminopropanal | cytosol | 1.2.1.3, 1.1.1.70 | NODE_2_length_399085_cov_448.486211_332784_331486 | -
rxn00765_c0: Glycerol:NADP+ oxidoreductase | NADP + Glycerol <-> H+ + NADPH + D-Glyceraldehyde | cytosol | 1.1.1.2 | NODE_8_length_73368_cov_449.581640_65866_64727 or NODE_9_length_69915_cov_456.240528_41241_38659 | -
rxn01286_c0: D-Glyceraldehyde:NAD+ oxidoreductase | H2O + NAD + D-Glyceraldehyde -> 2 H+ + NADH + Glycerate | cytosol | 1.2.1.3, 1.1.1.70 | NODE_2_length_399085_cov_448.486211_332784_331486 | -
rxn01459_c0: 4-Aminobutyraldehyde:NAD+ oxidoreductase | H2O + NADP + 4-Aminobutanal -> 2 H+ + NADPH + GABA | cytosol | 1.2.1.3, 1.1.1.70 | NODE_2_length_399085_cov_448.486211_332784_331486 | -
rxn01564_c0: Tryptamine:oxygen oxidoreductase(deaminating)(flavin-containing) | H2O + O2 + Tryptamine -> H2O2 + NH3 + Indoleacetaldehyde | cytosol | 1.4.3.4, 1.4.3.9 | NODE_4_length_245957_cov_455.858618_52632_51562 | -
rxn01937_c0: Indole-3-acetaldehyde:NAD+ oxidoreductase | H2O + NAD + Indoleacetaldehyde <-> 2 H+ + NADH + Indoleacetate | cytosol | 1.2.1.3, 1.1.1.70 | NODE_2_length_399085_cov_448.486211_332784_331486 | -
rxn01939_c0: indole-3-ethanol:NADP+ oxidoreductase | NADP + Tryptophol <-> H+ + NADPH + Indoleacetaldehyde | cytosol | 1.1.1.2 | NODE_8_length_73368_cov_449.581640_65866_64727 or NODE_9_length_69915_cov_456.240528_41241_38659 | -
rxn01715_c0: Tyramine:oxygen oxidoreductase(deaminating)(flavin-containing) | H2O + O2 + Tyramine -> H2O2 + NH3 + 4-Hydroxyphenylacetaldehyde | cytosol | 1.4.3.4, 1.4.3.9 | NODE_4_length_245957_cov_455.858618_52632_51562 | -
rxn01833_c0: Aminoacetone:oxygen oxidoreductase(deaminating)(flavin-containing) | H2O + O2 + Aminoacetone -> H2O2 + NH3 + 2-Oxopropanal | cytosol | 1.4.3.4, 1.4.3.9 | NODE_4_length_245957_cov_455.858618_52632_51562 | -
rxn38862_c0: ALDEHYDE DEHYDROGENASE | H2O + NAD + 2-Oxopropanal -> Pyruvate + 2 H+ + NADH | cytosol | 1.2.1.3, 1.1.1.70 | NODE_2_length_399085_cov_448.486211_332784_331486 | -
rxn01836_c0: 4-[(1R)-2-Amino-1-hydroxyethyl]-1,2-benzenediol:oxygen oxidoreductase(deaminating)(flavin-containing) | H2O + O2 + Arterenol -> H2O2 + NH3 + 3,4-Dihydroxymandelaldehyde | cytosol | 1.4.3.4, 1.4.3.9 | NODE_4_length_245957_cov_455.858618_52632_51562 | -
rxn03335_c0: 3,4-Dihydroxymandelaldehyde:NAD+ oxidoreductase | H2O + NAD + 3,4-Dihydroxymandelaldehyde <-> 2 H+ + NADH + Dihydroxymandelic acid | cytosol | 1.2.1.3, 1.1.1.70 | NODE_2_length_399085_cov_448.486211_332784_331486 | -
rxn01851_c0: 4-aminobutanal:NAD+ 1-oxidoreductase | H2O + NAD + 4-Aminobutanal -> 2 H+ + NADH + GABA | cytosol | 1.2.1.3, 1.1.1.70 | NODE_2_length_399085_cov_448.486211_332784_331486 | -
rxn01903_c0: Phenethylamine:oxygen oxidoreductase (deaminating) | H2O + O2 + Phenethylamine -> H2O2 + NH3 + alpha-Tolualdehyde | cytosol | 1.4.3.4, 1.4.3.9 | NODE_4_length_245957_cov_455.858618_52632_51562 | -
rxn02081_c0: 5-Hydroxytryptamine:oxygen oxidoreductase(deaminating)(flavin-containing) | H2O + O2 + Serotonin -> H2O2 + NH3 + 5-Hydroxyindoleacetaldehyde | cytosol | 1.4.3.4, 1.4.3.9 | NODE_4_length_245957_cov_455.858618_52632_51562 | -
rxn03354_c0: 5-Hydroxyindoleacetaldehyde:NAD+ oxidoreductase | H2O + NAD + 5-Hydroxyindoleacetaldehyde <-> 2 H+ + NADH + 5-Hydroxyindoleacetate | cytosol | 1.2.1.3, 1.1.1.70 | NODE_2_length_399085_cov_448.486211_332784_331486 | -
rxn02087_c0: 4-[(1R)-1-Hydroxy-2-(methylamino)ethyl]-1,2-benzenediol:oxygen oxidoreductase(deaminating)(flavin-containing) | H2O + O2 + L-Adrenaline -> H2O2 + 3,4-Dihydroxymandelaldehyde + Methanamine | cytosol | 1.4.3.4, 1.4.3.9 | NODE_4_length_245957_cov_455.858618_52632_51562 | -
rxn02106_c0: 2-Propyn-1-al:NAD+ oxidoreductase | H2O + NAD + 2-Propyn-1-al <-> 2 H+ + NADH + Propynoate | cytosol | 1.2.1.3, 1.1.1.70 | NODE_2_length_399085_cov_448.486211_332784_331486 | -
rxn02122_c0: D-Glucuronolactone:NAD+ oxidoreductase | 2 H2O + NAD + Glucurone -> 3 H+ + NADH + D-Glucarate | cytosol | 1.2.1.3, 1.1.1.70 | NODE_2_length_399085_cov_448.486211_332784_331486 | -
rxn02350_c0: 4-Trimethylammoniobutanal:NAD+ 1-oxidoreductase | H2O + NAD + 4-Trimethylammoniobutanal <-> 2 H+ + NADH + gamma-butyrobetaine | cytosol | 1.2.1.3, 1.1.1.70 | NODE_2_length_399085_cov_448.486211_332784_331486 | -
rxn02729_c0: (S)-Methylmalonate semialdehyde:NAD+ oxidoreductase | H2O + NAD + 3-Oxo-2-methylpropanoate <-> 2 H+ + NADH + Methylmalonate | cytosol | 1.2.1.3, 1.1.1.70 | NODE_2_length_399085_cov_448.486211_332784_331486 | -
rxn02826_c0: N-Acetylputrescine:oxygen oxidoreductase(deaminating)(flavin-containing) | H2O + O2 + N-Acetylputrescine -> H2O2 + NH3 + N4-Acetylaminobutanal | cytosol | 1.4.3.4, 1.4.3.9 | NODE_4_length_245957_cov_455.858618_52632_51562 | -
rxn03423_c0: N4-Acetylaminobutanal:NAD+ oxidoreductase | H2O + NAD + N4-Acetylaminobutanal <-> 2 H+ + NADH + 4-Acetamidobutanoate | cytosol | 1.2.1.3, 1.1.1.70 | NODE_2_length_399085_cov_448.486211_332784_331486 | -
rxn02853_c0: Imidazole acetaldehyde:NAD+ oxidoreductase | H2O + NAD + Imidazole acetaldehyde <-> 2 H+ + NADH + 4-Imidazoleacetate | cytosol | 1.2.1.3, 1.1.1.70 | NODE_2_length_399085_cov_448.486211_332784_331486 | -
rxn02993_c0: 4-(2-Aminoethyl)-1,2-benzenediol:oxygen oxidoreductase(deaminating)(flavin-containing) | H2O + O2 + Dopamine -> H2O2 + NH3 + Protocatechuatealdehyde | cytosol | 1.4.3.4, 1.4.3.9 | NODE_4_length_245957_cov_455.858618_52632_51562 | -
rxn02364_c0: 3,4-Dihydroxyphenylacetaldehyde:NAD+ oxidoreductase | H2O + NAD + Protocatechuatealdehyde <-> 2 H+ + NADH + Homoprotocatechuate | cytosol | 1.2.1.3, 1.1.1.70 | NODE_2_length_399085_cov_448.486211_332784_331486 | -
rxn03106_c0: 3alpha,7alpha-Dihydroxy-5beta-cholestan-26-al:NAD+ oxidoreductase | H2O + NAD + 3alpha,7alpha-Dihydroxy-5beta-cholestan-26-al <-> 2 H+ + NADH + 3alpha,7alpha-Dihydroxy-5beta-cholestanate | cytosol | 1.2.1.3, 1.1.1.70 | NODE_2_length_399085_cov_448.486211_332784_331486 | -
rxn03195_c0: N-Methylhistamine:oxygen oxidoreductase (deaminating) (copper-containing) | H2O + O2 + 3-Methylhistamine -> H2O2 + NH3 + Methylimidazoleacetaldehyde | cytosol | 1.4.3.4, 1.4.3.9 | NODE_4_length_245957_cov_455.858618_52632_51562 | -
rxn03342_c0: 3-Methoxytyramine:oxygen oxidoreductase (deaminating) (copper-containing) | H2O + O2 + 3-Methoxytyramine -> H2O2 + NH3 + 3-Methoxy-4-hydroxyphenylacetaldehyde | cytosol | 1.4.3.4, 1.4.3.9 | NODE_4_length_245957_cov_455.858618_52632_51562 | -
rxn03345_c0: L-Normetanephrine:oxygen oxidoreductase (deaminating) (copper-containing) | H2O + O2 + L-Normetanephrine -> H2O2 + NH3 + 3-Methoxy-4-hydroxyphenylglycolaldehyde | cytosol | 1.4.3.4, 1.4.3.9 | NODE_4_length_245957_cov_455.858618_52632_51562 | -
rxn03343_c0: 3-Methoxy-4-hydroxyphenylglycolaldehyde:NAD+ oxidoreductase | H2O + NAD + 3-Methoxy-4-hydroxyphenylglycolaldehyde <-> 2 H+ + NADH + Vanillylmandelic acid | cytosol | 1.2.1.3, 1.1.1.70 | NODE_2_length_399085_cov_448.486211_332784_331486 | -
rxn03346_c0: L-Metanephrine:oxygen oxidoreductase (deaminating) (flavin-containing) | H2O + O2 + L-Metanephrine -> H2O2 + Methanamine + 3-Methoxy-4-hydroxyphenylglycolaldehyde | cytosol | 1.4.3.4, 1.4.3.9 | NODE_4_length_245957_cov_455.858618_52632_51562 | -
rxn03358_c0: 3-Hydroxykynurenamine:oxygen oxidoreductase(deaminating)(flavin-containing) | O2 + 3-Hydroxykynurenamine -> H2O2 + NH3 + Quinoline-4,8-diol | cytosol | 1.4.3.4, 1.4.3.9 | NODE_4_length_245957_cov_455.858618_52632_51562 | -
rxn03359_c0: 5-Hydroxykynurenamine:oxygen oxidoreductase(deaminating)(flavin-containing) | O2 + 5-Hydroxykynurenamine -> H2O2 + NH3 + Quinoline-4,6-diol | cytosol | 1.4.3.4, 1.4.3.9 | NODE_4_length_245957_cov_455.858618_52632_51562 | -
rxn03546_c0: 6-Hydroxyhexanoate:NADP+ oxidoreductase | NADP + 6-Hydroxyhexanoate <-> H+ + NADPH + 6-Oxohexanoate | cytosol | 1.1.1.2 | NODE_8_length_73368_cov_449.581640_65866_64727 or NODE_9_length_69915_cov_456.240528_41241_38659 | -
rxn03598_c0: Chloroacetaldehyde:NAD+ oxidoreductase | H2O + NAD + 2-Chloroethanal <-> 2 H+ + NADH + Chloroacetic acid | cytosol | 1.2.1.3, 1.1.1.70 | NODE_2_length_399085_cov_448.486211_332784_331486 | -
rxn04234_c0: Aldehyde:NAD+ oxidoreductase | H2O + NAD + Perillaldehyde <-> 2 H+ + NADH + Perillic acid | cytosol | 1.2.1.3, 1.1.1.70 | NODE_2_length_399085_cov_448.486211_332784_331486 | -
rxn09975_c0: 1-octanal dehydrogenase (NAD+) | H2O + NAD + octanal <-> 2 H+ + NADH + octanoate | cytosol | 1.2.1.3, 1.1.1.70 | NODE_2_length_399085_cov_448.486211_332784_331486 | -
rxn19124_c0: fatty aldehyde dehydrogenase | H2O + NAD + 1-Octanal <-> 2 H+ + NADH + octanoate | cytosol | 1.2.1.3, 1.1.1.70 | NODE_2_length_399085_cov_448.486211_332784_331486 | -
rxn11875_c0: didemethylcitalopram:oxygen oxidoreductase(deaminating)(flavin-containing) | H2O + O2 + Didemethylcitalopram -> H2O2 + NH3 + Citalopram aldehyde | cytosol | 1.4.3.4, 1.4.3.9 | NODE_4_length_245957_cov_455.858618_52632_51562 | -
rxn12038_c0: Citalopram:oxygen oxidoreductase(deaminating)(flavin-containing) | H2O + O2 + Citalopram -> H2O2 + Citalopram aldehyde + (CH3)2NH | cytosol | 1.4.3.4, 1.4.3.9 | NODE_4_length_245957_cov_455.858618_52632_51562 | -
rxn12039_c0: Demethylcitalopram:oxygen oxidoreductase(deaminating)(flavin-containing) | H2O + O2 + Demethylcitalopram -> H2O2 + Methanamine + Citalopram aldehyde | cytosol | 1.4.3.4, 1.4.3.9 | NODE_4_length_245957_cov_455.858618_52632_51562 | -
rxn33160_c0: 3-Butyn-1-al:NAD+ oxidoreductase | H2O + NAD + 3-Butyn-1-al <-> 2 H+ + NADH + 3-Butynoate | cytosol | 1.2.1.3, 1.1.1.70 | NODE_2_length_399085_cov_448.486211_332784_331486 | -

Genes: NODE_2_length_399085_cov_448.486211_332784_331486, NODE_8_length_73368_cov_449.581640_65866_64727, NODE_9_length_69915_cov_456.240528_41241_38659, NODE_4_length_245957_cov_455.858618_52632_51562